One subsystem of Path2Models BMID000000141385, a genome-scale metabolic model of Campylobacter fetus subsp. fetus (strain 82-40): 1 reaction and 2 genes.
The model assigns no subsystems; reactions are grouped by the KEGG pathway of their KEGG reaction, so a group may be only a fragment of its pathway. Arrows are two-way because the pipeline did not curate directions.

- H(+) + NADH(2-) + 4'-hydroxyacetophenone <=> 4-(1-hydroxyethyl)phenol + NAD(+) in the intracellular. R06891 (EC 1.1.1.-), encoded by CFF8240_0977 or CFF8240_1285. KEGG R06891.

Subsystem: Bisphenol degradation